One subsystem of iZM4_478 (danlab-uw/zmRBA), a genome-scale metabolic model of Zymomonas mobilis subsp. mobilis ZM4 = ATCC 31821: 21 reactions and 15 genes.

1. calcium / sodium antiporter (1:1)
   Calcium [cytoplasm] + Sodium [periplasm] ⇌ Calcium [periplasm] + Sodium [cytoplasm]
   Genes: ZMO0866

2. cadmium (Cd+2) transport out via proton antiport (periplasm)
   Cadmium [cytoplasm] + H+ [periplasm] → Cadmium [periplasm] + H+ [cytoplasm]
   Genes: ZMO0866

3. chloride transport out via proton antiport (2:1) (periplasm)
   2 Chloride [periplasm] + H+ [cytoplasm] → 2 Chloride [cytoplasm] + H+ [periplasm]
   Genes: ZMO0547 or ZMO0841 or ZMO0866

4. cobalt (Co+2) transport out via proton antiport (periplasm)
   Co2+ [cytoplasm] + H+ [periplasm] → Co2+ [periplasm] + H+ [cytoplasm]
   Genes: ZMO0866

5. Copper (Cu +1) ABC transporter (periplasm), EC 3.6.3.54
   ATP [cytoplasm] + Cu+ [cytoplasm] + H2O [cytoplasm] → ADP [cytoplasm] + Cu+ [periplasm] + H+ [cytoplasm] + Phosphate [cytoplasm]
   Genes: ZMO0915

6. iron (II) transport via ABC system (periplasm)
   ATP [cytoplasm] + Fe2+ [periplasm] + H2O [cytoplasm] → ADP [cytoplasm] + Fe2+ [cytoplasm] + H+ [cytoplasm] + Phosphate [cytoplasm]
   Genes: ZMO1541

7. ferroxidase, EC 1.16.3.1
   4 Fe2+ + 4 H+ + O2 → 4 Fe3+ + 2 H2O  (periplasm)
   Genes: ZMO1410 or ZMO1586

8. potassium transport in via proton symport (periplasm)
   H+ [periplasm] + potassium [periplasm] → H+ [cytoplasm] + potassium [cytoplasm]
   Genes: ZMO1209

9. magnesium (Mg+2) transport in/out via proton antiport (periplasm)
   2 H+ [cytoplasm] + magnesium [periplasm] ⇌ 2 H+ [periplasm] + magnesium [cytoplasm]
   Genes: ZMO0866 or ZMO0770

10. manganese (Mn+2) transport out via proton antiport (periplasm)
   H+ [periplasm] + Mn2+ [cytoplasm] → H+ [cytoplasm] + Mn2+ [periplasm]
   Genes: ZMO0866

11. molybdate transport via ABC system (periplasm), EC 3.6.3.29
   ATP [cytoplasm] + H2O [cytoplasm] + Molybdate [periplasm] → ADP [cytoplasm] + H+ [cytoplasm] + Molybdate [cytoplasm] + Phosphate [cytoplasm]

12. nitrious oxide transport (diffusion)
   Nitrous oxide [periplasm] ⇌ Nitrous oxide [cytoplasm]

13. sodium proton antiporter (H:NA is 2) (periplasm)
   2 H+ [periplasm] + Sodium [cytoplasm] → 2 H+ [cytoplasm] + Sodium [periplasm]
   Genes: ZMO0119

14. ammonia reversible transport (periplasm)
   Ammonium [periplasm] ⇌ Ammonium [cytoplasm]

15. nickle (Ni+2) transport out via proton antiport (periplasm)
   H+ [periplasm] + nickel [cytoplasm] → H+ [cytoplasm] + nickel [periplasm]
   Genes: ZMO0866

16. NO transport (diffusion)
   Nitric oxide [periplasm] ⇌ Nitric oxide [cytoplasm]

17. o2 transport via diffusion (periplasm)
   O2 [periplasm] ⇌ O2 [cytoplasm]

18. phosphate transport via ABC system (uptake, periplasm), EC 3.6.3.27
   ATP [cytoplasm] + H2O [cytoplasm] + Phosphate [periplasm] → ADP [cytoplasm] + H+ [cytoplasm] + 2 Phosphate [cytoplasm]
   Genes: ZMO1047 and ZMO1048 and ZMO1049 and ZMO1050

19. SO2 transport via diffusion (periplasm)
   sulfur dioxide [periplasm] ⇌ sulfur dioxide [cytoplasm]

20. sulfate transport in via proton symport (periplasm to cytoplasm)
   H+ [periplasm] + Sulfate [periplasm] → H+ [cytoplasm] + Sulfate [cytoplasm]
   Genes: ZMO0546

21. zinc (Zn+2) transport out via proton antiport (periplasm)
   H+ [periplasm] + Zinc [cytoplasm] → H+ [cytoplasm] + Zinc [periplasm]
   Genes: ZMO0866

Genes: ZMO0866, ZMO0547, ZMO0841, ZMO0915, ZMO1541, ZMO1410, ZMO1586, ZMO1209, ZMO0770, ZMO0119, ZMO1047, ZMO1048, ZMO1049, ZMO1050, ZMO0546

Subsystem: Inorganic Ion Transport and Metabolism